Cardiolipin Biosynthesis CL(18:0/18:2(9Z,12Z)/18:4(6Z,9Z,12Z,15Z)/22:5(4Z,7Z,10Z,13Z,16Z)) (SMP0650137)

Organism: Rattus norvegicus
Category: Metabolite Pathway / Metabolic

Description
Cardiolipin (CL) is an important component of the inner mitochondrial membrane where it constitutes about 20% of the total lipid composition. It is essential for the optimal function of numerous enzymes that are involved in mitochondrial energy metabolism (Wikipedia). Cardiolipin biosynthesis occurs mainly in the mitochondria, but there also exists an alternative synthesis route for CDP-diacylglycerol that takes place in the endoplasmic reticulum. This second route may supplement this pathway. All membrane-localized enzymes are coloured dark green in the image. First, dihydroxyacetone phosphate (or glycerone phosphate) from glycolysis is used by the cytosolic enzyme glycerol-3-phosphate dehydrogenase [NAD(+)] to synthesize sn-glycerol 3-phosphate. Second, the mitochondrial outer membrane enzyme glycerol-3-phosphate acyltransferase esterifies an acyl-group to the sn-1 position of sn-glycerol 3-phosphate to form 1-acyl-sn-glycerol 3-phosphate (lysophosphatidic acid or LPA). Third, the enzyme 1-acyl-sn-glycerol-3-phosphate acyltransferase converts LPA into phosphatidic acid (PA or 1,2-diacyl-sn-glycerol 3-phosphate) by esterifying an acyl-group to the sn-2 position of the glycerol backbone. PA is then transferred to the inner mitochondrial membrane to continue cardiolipin synthesis. Fourth, magnesium-dependent phosphatidate cytidylyltransferase catalyzes the conversion of PA into CDP-diacylglycerol. Fifth, CDP-diacylglycerol--glycerol-3-phosphate 3-phosphatidyltransferase synthesizes phosphatidylglycerophosphate (PGP). Sixth, phosphatidylglycerophosphatase and protein-tyrosine phosphatase dephosphorylates PGP to form phosphatidylglycerol (PG). Last, cardiolipin synthase catalyzes the synthesis of cardiolipin by transferring a phosphatidyl group from a second CDP-diacylglycerol to PG. It requires a divalent metal cation cofactor.